# Biosynthesis of cofactors - Corynebacterium hansenii (part 1 of 2)
KEGG pathway chan01240
Organism: Corynebacterium hansenii (Prokaryotes > Bacteria > Actinomycetota > Corynebacterium)
The steps and any description are KEGG's general ones. This genome's genes are matched to them by orthology.
Class: Pathway map

Cobalamin biosynthesis, cobyrinate a,c-diamide => cobalamin (module M00122, complete in this genome)
(1) Cob(II)yrinate a,c diamide => Adenosyl cobyrinate a,c diamide. 2 ATP + 2 Cob(II)yrinate a,c diamide + [Reduced NADPH---hemoprotein reductase] <=> 2 Triphosphate + 2 Adenosyl cobyrinate a,c diamide + [Oxidized NADPH---hemoprotein reductase] (R12184, EC 2.5.1.17). Catalysed by cob(I)alamin adenosyltransferase: CHAN_11525; cob(I)alamin adenosyltransferase: cobO (CHAN_05705).
(2) Adenosyl cobyrinate a,c diamide => Adenosyl cobyrinate hexaamide. Adenosyl cobyrinate a,c diamide + 4 L-Glutamine + 4 ATP + 4 H2O <=> Adenosyl cobyrinate hexaamide + 4 L-Glutamate + 4 Orthophosphate + 4 ADP (R05225, EC 6.3.5.10). Catalysed by adenosylcobyric acid synthase: cobQ (CHAN_05665).
(3) Adenosyl cobyrinate hexaamide => Adenosyl cobinamide. ATP + Adenosyl cobyrinate hexaamide + (R)-1-Aminopropan-2-ol <=> ADP + Orthophosphate + Adenosyl cobinamide (R07302, EC 6.3.1.10). Catalysed by adenosylcobinamide-phosphate synthase: CHAN_09250.
(4) Adenosyl cobinamide => Adenosyl cobinamide phosphate. Adenosyl cobinamide + ATP <=> Adenosyl cobinamide phosphate + ADP (R05221, EC 2.7.1.156). Catalysed by adenosylcobinamide kinase / adenosylcobinamide-phosphate guanylyltransferase: cobU (CHAN_08900). Alternatively: Adenosyl cobinamide + GTP <=> Adenosyl cobinamide phosphate + GDP (R06558, EC 2.7.1.156). Catalysed by adenosylcobinamide kinase / adenosylcobinamide-phosphate guanylyltransferase: cobU.
- Alternative to steps 3-4: Adenosyl cobyrinate hexaamide => Adenosyl cobinamide phosphate. Adenosyl cobyrinate hexaamide + D-1-Aminopropan-2-ol O-phosphate + ATP <=> Adenosyl cobinamide phosphate + ADP + Orthophosphate (R06529, EC 6.3.1.10). Catalysed by adenosylcobinamide-phosphate synthase: CHAN_09250.
(5) Adenosyl cobinamide phosphate => Adenosine-GDP-cobinamide. Adenosyl cobinamide phosphate + GTP <=> Adenosine-GDP-cobinamide + Diphosphate (R05222, EC 2.7.7.62). Catalysed by adenosylcobinamide kinase / adenosylcobinamide-phosphate guanylyltransferase: cobU.
(6) New starting compound: Dimethylbenzimidazole => N1-(5-Phospho-alpha-D-ribosyl)-5,6-dimethylbenzimidazole. Nicotinate D-ribonucleotide + Dimethylbenzimidazole <=> Nicotinate + N1-(5-Phospho-alpha-D-ribosyl)-5,6-dimethylbenzimidazole + H+ (R04148, EC 2.4.2.21). Catalysed by nicotinate-nucleotide--dimethylbenzimidazole phosphoribosyltransferase: cobT (CHAN_08905).
(7) N1-(5-Phospho-alpha-D-ribosyl)-5,6-dimethylbenzimidazole => alpha-Ribazole. N1-(5-Phospho-alpha-D-ribosyl)-5,6-dimethylbenzimidazole + H2O <=> alpha-Ribazole + Orthophosphate (R04594, EC 3.1.3.73). Catalysed by ribonuclease H / adenosylcobalamin/alpha-ribazole phosphatase: pspB (CHAN_09210).
(8) Adenosine-GDP-cobinamide + alpha-Ribazole => Cobamide coenzyme. Cobamide coenzyme + GMP <=> Adenosine-GDP-cobinamide + alpha-Ribazole (R05223, EC 2.7.8.26). Catalysed by adenosylcobinamide-GDP ribazoletransferase: cobS (CHAN_08910).

Heme biosynthesis, bacteria, glutamyl-tRNA => coproporphyrin III => heme (module M00926, complete in this genome)
(1) L-Glutamyl-tRNA(Glu) => (S)-4-Amino-5-oxopentanoate. L-Glutamyl-tRNA(Glu) + NADPH + H+ <=> (S)-4-Amino-5-oxopentanoate + tRNA(Glu) + NADP+ (R04109, EC 1.2.1.70). Catalysed by glutamyl-tRNA reductase: hemA (CHAN_01485).
(2) (S)-4-Amino-5-oxopentanoate => 5-Aminolevulinate. 5-Aminolevulinate <=> (S)-4-Amino-5-oxopentanoate (R02272, EC 5.4.3.8). Catalysed by glutamate-1-semialdehyde 2,1-aminomutase: hemL (CHAN_01520).
(3) 5-Aminolevulinate => Porphobilinogen. 2 5-Aminolevulinate <=> Porphobilinogen + 2 H2O (R00036, EC 4.2.1.24). Catalysed by porphobilinogen synthase: hemB (CHAN_01500).
(4) Porphobilinogen => Hydroxymethylbilane. 4 Porphobilinogen + H2O <=> Hydroxymethylbilane + 4 Ammonia (R00084, EC 2.5.1.61). Catalysed by hydroxymethylbilane synthase: hemC (CHAN_01490).
(5) Hydroxymethylbilane => Uroporphyrinogen III. Hydroxymethylbilane <=> Uroporphyrinogen III + H2O (R03165, EC 4.2.1.75). Catalysed by uroporphyrinogen III methyltransferase / synthase: cysG (CHAN_01495).
(6) Uroporphyrinogen III => Coproporphyrinogen III. Uroporphyrinogen III <=> Coproporphyrinogen III + 4 CO2 (R03197, EC 4.1.1.37). Catalysed by uroporphyrinogen decarboxylase: hemE (CHAN_06280).
(7) Coproporphyrinogen III => Coproporphyrin III. Coproporphyrinogen III + 3 Oxygen <=> Coproporphyrin III + 3 Hydrogen peroxide (R04178, EC 1.3.3.15). Catalysed by protoporphyrinogen/coproporphyrinogen III oxidase: hemY (CHAN_06285).
(8) Coproporphyrin III => Fe-coproporphyrin III. Fe-coproporphyrin III + 2 H+ <=> Coproporphyrin III + Fe2+ (R11329, EC 4.99.1.9). Catalysed by protoporphyrin/coproporphyrin ferrochelatase: hemH (CHAN_06935).
(9) Fe-coproporphyrin III => Heme. Fe-coproporphyrin III + 2 Hydrogen peroxide <=> Heme + 2 CO2 + 4 H2O (R11522, EC 1.3.98.5). Catalysed by hydrogen peroxide-dependent heme synthase: CHAN_06290.

Siroheme biosynthesis, glutamyl-tRNA => siroheme (module M00846, complete in this genome)
(1) L-Glutamyl-tRNA(Glu) => (S)-4-Amino-5-oxopentanoate. Reaction R04109 (hemA), as in step 1 of module M00926.
(2) (S)-4-Amino-5-oxopentanoate => 5-Aminolevulinate. Reaction R02272 (hemL), as in step 2 of module M00926.
(3) 5-Aminolevulinate => Porphobilinogen. Reaction R00036 (hemB), as in step 3 of module M00926.
(4) Porphobilinogen => Hydroxymethylbilane. Reaction R00084 (hemC), as in step 4 of module M00926.
(5) Hydroxymethylbilane => Uroporphyrinogen III. Reaction R03165 (cysG), as in step 5 of module M00926.
(6) Uroporphyrinogen III => Precorrin 2. 2 S-Adenosyl-L-methionine + Uroporphyrinogen III <=> 2 S-Adenosyl-L-homocysteine + Precorrin 2 (R03194, EC 2.1.1.107). Catalysed by uroporphyrin-III C-methyltransferase / precorrin-2 dehydrogenase / sirohydrochlorin ferrochelatase: sumT (CHAN_05715); uroporphyrinogen III methyltransferase / synthase: cysG.
(7) Precorrin 2 => Sirohydrochlorin. Precorrin 2 + NAD+ <=> Sirohydrochlorin + NADH + H+ (R03947, EC 1.3.1.76). Catalysed by uroporphyrin-III C-methyltransferase / precorrin-2 dehydrogenase / sirohydrochlorin ferrochelatase: sumT.
(8) Sirohydrochlorin => Siroheme. Siroheme + 2 H+ <=> Fe2+ + Sirohydrochlorin (R02864, EC 4.99.1.4). Catalysed by uroporphyrin-III C-methyltransferase / precorrin-2 dehydrogenase / sirohydrochlorin ferrochelatase: sumT.

Tetrahydrofolate biosynthesis, GTP => THF (module M00126, complete in this genome)
(1) GTP => Formamidopyrimidine nucleoside triphosphate. GTP + H2O <=> Formamidopyrimidine nucleoside triphosphate (R00428, EC 3.5.4.16). Catalysed by GTP cyclohydrolase IA: folE (CHAN_12400).
(2) Formamidopyrimidine nucleoside triphosphate => 2,5-Diaminopyrimidine nucleoside triphosphate. Formamidopyrimidine nucleoside triphosphate + H2O <=> 2,5-Diaminopyrimidine nucleoside triphosphate + Formate (R05046, EC 3.5.4.16). Catalysed by GTP cyclohydrolase IA: folE.
(3) 2,5-Diaminopyrimidine nucleoside triphosphate <=> 2,5-Diamino-6-(5'-triphosphoryl-3',4'-trihydroxy-2'-oxopentyl)-amino-4-oxopyrimidine (R05048, EC 3.5.4.16). Catalysed by GTP cyclohydrolase IA: folE.
(4) 2,5-Diamino-6-(5'-triphosphoryl-3',4'-trihydroxy-2'-oxopentyl)-amino-4-oxopyrimidine => 7,8-Dihydroneopterin 3'-triphosphate. 7,8-Dihydroneopterin 3'-triphosphate + H2O <=> 2,5-Diamino-6-(5'-triphosphoryl-3',4'-trihydroxy-2'-oxopentyl)-amino-4-oxopyrimidine (R04639, EC 3.5.4.16). Catalysed by GTP cyclohydrolase IA: folE.
(5) 7,8-Dihydroneopterin 3'-triphosphate => Dihydroneopterin phosphate. Reaction R04638. No gene is listed for this step.
(6) Dihydroneopterin phosphate => 7,8-Dihydroneopterin. Reaction R04621. No gene is listed for this step.
- Alternative to steps 5-6: 7,8-Dihydroneopterin 3'-triphosphate => 7,8-Dihydroneopterin. 7,8-Dihydroneopterin 3'-triphosphate + 3 H2O <=> 7,8-Dihydroneopterin + 3 Orthophosphate (R04620, EC 3.1.3.1). Catalysed by alkaline phosphatase D: phoD (CHAN_03875), pld (CHAN_13420).
(7) 7,8-Dihydroneopterin => 6-(Hydroxymethyl)-7,8-dihydropterin. 7,8-Dihydroneopterin <=> Glycolaldehyde + 6-(Hydroxymethyl)-7,8-dihydropterin (R03504, EC 4.1.2.25). Catalysed by 7,8-dihydroneopterin aldolase/epimerase/oxygenase: folB (CHAN_12390).
(8) 6-(Hydroxymethyl)-7,8-dihydropterin => 6-Hydroxymethyl-7,8-dihydropterin diphosphate. ATP + 6-(Hydroxymethyl)-7,8-dihydropterin <=> AMP + 6-Hydroxymethyl-7,8-dihydropterin diphosphate (R03503, EC 2.7.6.3). Catalysed by 2-amino-4-hydroxy-6-hydroxymethyldihydropteridine diphosphokinase: folK (CHAN_12385).
(9) From the product of step 7: 6-(Hydroxymethyl)-7,8-dihydropterin => Dihydropteroate. 6-(Hydroxymethyl)-7,8-dihydropterin + 4-Aminobenzoate <=> Dihydropteroate + H2O (R03066, EC 2.5.1.15). Catalysed by dihydropteroate synthase: folP2 (CHAN_12395).
(10) From the product of step 8: 6-Hydroxymethyl-7,8-dihydropterin diphosphate => Dihydropteroate. 6-Hydroxymethyl-7,8-dihydropterin diphosphate + 4-Aminobenzoate <=> Diphosphate + Dihydropteroate (R03067, EC 2.5.1.15). Catalysed by dihydropteroate synthase: folP2.
(11) Dihydropteroate => Dihydrofolate. ATP + Dihydropteroate + L-Glutamate <=> ADP + Orthophosphate + Dihydrofolate (R02237, EC 6.3.2.12, 6.3.2.17). Catalysed by dihydrofolate synthase / folylpolyglutamate synthase: folC (CHAN_03705).
(12) Dihydrofolate <=> Tetrahydrofolate. Tetrahydrofolate + NAD+ <=> Dihydrofolate + NADH + H+ (R00936, EC 1.5.1.3). Catalysed by dihydrofolate reductase: folA (CHAN_02485). Alternatively: Tetrahydrofolate + NADP+ <=> Dihydrofolate + NADPH + H+ (R00939, EC 1.5.1.3). Catalysed by dihydrofolate reductase: folA.

Pyrimidine ribonucleotide biosynthesis, UMP => UDP/UTP,CDP/CTP (module M00052, complete in this genome)
(1) UMP <=> UDP. ATP + UMP <=> ADP + UDP (R00158, EC 2.7.4.22). Catalysed by uridylate kinase: pyrH (CHAN_05610).
(2) UDP <=> UTP. ATP + UDP <=> ADP + UTP (R00156, EC 2.7.4.6). Catalysed by nucleoside-diphosphate kinase: ndk (CHAN_03720).
(3) UTP => CTP. ATP + UTP + Ammonia <=> ADP + Orthophosphate + CTP (R00571, EC 6.3.4.2). Catalysed by CTP synthase: pyrG (CHAN_07590). Alternatively: ATP + UTP + L-Glutamine + H2O <=> ADP + Orthophosphate + CTP + L-Glutamate (R00573, EC 6.3.4.2). Catalysed by CTP synthase: pyrG.
(4) CTP <=> CDP. ATP + CDP <=> ADP + CTP (R00570, EC 2.7.4.6). Catalysed by nucleoside-diphosphate kinase: ndk.

NAD biosynthesis, aspartate => quinolinate => NAD (module M00115, complete in this genome)
(1) L-Aspartate => Iminoaspartate. L-Aspartate + Oxygen <=> Iminoaspartate + Hydrogen peroxide (R00481, EC 1.4.3.16). Catalysed by L-aspartate oxidase: nadB (CHAN_08125).
(2) Iminoaspartate => Quinolinate. Quinolinate + 2 H2O + Orthophosphate <=> Iminoaspartate + Glycerone phosphate (R04292, EC 2.5.1.72). Catalysed by quinolinate synthase: nadA (CHAN_08130).
(3) Quinolinate => Nicotinate D-ribonucleotide. Nicotinate D-ribonucleotide + Diphosphate + CO2 <=> Quinolinate + 5-Phospho-alpha-D-ribose 1-diphosphate (R03348, EC 2.4.2.19). Catalysed by nicotinate-nucleotide pyrophosphorylase (carboxylating): nadC (CHAN_08120).
(4) Nicotinate D-ribonucleotide => Deamino-NAD+. ATP + Nicotinate D-ribonucleotide <=> Diphosphate + Deamino-NAD+ (R03005, EC 2.7.7.18). Catalysed by nicotinate-nucleotide adenylyltransferase: nadD (CHAN_03760).
(5) Deamino-NAD+ => NAD+. ATP + Deamino-NAD+ + Ammonia <=> AMP + Diphosphate + NAD+ (R00189, EC 6.3.1.5). Catalysed by NAD+ synthase: nadE (CHAN_02975).

Coenzyme A biosynthesis, pantothenate => CoA (module M00120, complete in this genome)
(1) Pantothenate => D-4'-Phosphopantothenate. ATP + Pantothenate <=> ADP + D-4'-Phosphopantothenate (R03018, EC 2.7.1.33). Catalysed by type I pantothenate kinase: coaA (CHAN_10115).
(2) D-4'-Phosphopantothenate => (R)-4'-Phosphopantothenoyl-L-cysteine. CTP + D-4'-Phosphopantothenate + L-Cysteine <=> CMP + Diphosphate + (R)-4'-Phosphopantothenoyl-L-cysteine (R04231, EC 6.3.2.5). Catalysed by phosphopantothenoylcysteine decarboxylase / phosphopantothenate---cysteine ligase: coaBC (CHAN_06640).
(3) (R)-4'-Phosphopantothenoyl-L-cysteine => Pantetheine 4'-phosphate. (R)-4'-Phosphopantothenoyl-L-cysteine <=> Pantetheine 4'-phosphate + CO2 (R03269, EC 4.1.1.36). Catalysed by phosphopantothenoylcysteine decarboxylase / phosphopantothenate---cysteine ligase: coaBC.
(4) Pantetheine 4'-phosphate => Dephospho-CoA. ATP + Pantetheine 4'-phosphate <=> Diphosphate + Dephospho-CoA (R03035, EC 2.7.7.3). Catalysed by pantetheine-phosphate adenylyltransferase: coaD (CHAN_05370).
(5) Dephospho-CoA => CoA. ATP + Dephospho-CoA <=> ADP + CoA (R00130, EC 2.7.1.24). Catalysed by dephospho-CoA kinase: coaE (CHAN_07835).

Biotin biosynthesis, pimeloyl-ACP/CoA => biotin (module M00123, complete in this genome)
(1) Pimeloyl-[acyl-carrier protein] => 8-Amino-7-oxononanoate. Pimeloyl-[acyl-carrier protein] + L-Alanine <=> 8-Amino-7-oxononanoate + Acyl-carrier protein + CO2 (R10124, EC 2.3.1.47). Catalysed by 8-amino-7-oxononanoate synthase: bioF1 (CHAN_08140).
(2) New starting compound: Pimeloyl-CoA => 8-Amino-7-oxononanoate. Pimeloyl-CoA + L-Alanine <=> 8-Amino-7-oxononanoate + CoA + CO2 (R03210, EC 2.3.1.47). Catalysed by 8-amino-7-oxononanoate synthase: bioF1.
(3) 8-Amino-7-oxononanoate => 7,8-Diaminononanoate. S-Adenosyl-L-methionine + 8-Amino-7-oxononanoate <=> S-Adenosyl-4-methylthio-2-oxobutanoate + 7,8-Diaminononanoate (R03231, EC 2.6.1.62). Catalysed by adenosylmethionine---8-amino-7-oxononanoate aminotransferase: bioA (CHAN_07510).
(4) 7,8-Diaminononanoate => Dethiobiotin. ATP + 7,8-Diaminononanoate + CO2 <=> ADP + Orthophosphate + Dethiobiotin (R03182, EC 6.3.3.3). Catalysed by dethiobiotin synthetase: bioD1 (CHAN_07505), bioD2 (CHAN_07525).
(5) Dethiobiotin => Biotin. Dethiobiotin + Sulfur donor + 2 S-Adenosyl-L-methionine + 2 e- + 2 H+ <=> Biotin + 2 L-Methionine + 2 5'-Deoxyadenosine (R01078, EC 2.8.1.6). Catalysed by biotin synthase: bioB (CHAN_08155).

Adenine ribonucleotide biosynthesis, IMP => ADP,ATP (module M00049, complete in this genome)
(1) IMP => N6-(1,2-Dicarboxyethyl)-AMP. GTP + IMP + L-Aspartate <=> GDP + Orthophosphate + N6-(1,2-Dicarboxyethyl)-AMP (R01135, EC 6.3.4.4). Catalysed by adenylosuccinate synthase: purA (CHAN_12795).
(2) N6-(1,2-Dicarboxyethyl)-AMP => AMP. N6-(1,2-Dicarboxyethyl)-AMP <=> Fumarate + AMP (R01083, EC 4.3.2.2). Catalysed by adenylosuccinate lyase: purB (CHAN_11970).
(3) AMP => ADP. ATP + AMP <=> 2 ADP (R00127, EC 2.7.4.3). Catalysed by adenylate kinase: adk (CHAN_01960).
(4) ADP => ATP. ATP + NDP <=> ADP + Nucleoside triphosphate (R00331, EC 2.7.4.6). Catalysed by nucleoside-diphosphate kinase: ndk.

Lipoic acid biosynthesis, plants and bacteria, octanoyl-ACP => dihydrolipoyl-E2/H (module M00881, complete in this genome)
(1) Octanoyl-[acp] => [Lipoyl-carrier protein E2]-N6-octanoyl-L-lysine. Octanoyl-[acp] + Lipoyl-carrier protein E2 <=> [Lipoyl-carrier protein E2]-N6-octanoyl-L-lysine + Acyl-carrier protein (R12427, EC 2.3.1.181). Catalysed by lipoyl(octanoyl) transferase: lipB (CHAN_08930).
(2) [Lipoyl-carrier protein E2]-N6-octanoyl-L-lysine => Enzyme N6-(dihydrolipoyl)lysine. [Lipoyl-carrier protein E2]-N6-octanoyl-L-lysine + [Fe-S] cluster scaffold protein carrying a [4Fe-4S]2+ cluster + 2 S-Adenosyl-L-methionine + 2 Reduced [2Fe-2S] ferredoxin + 8 H+ <=> Enzyme N6-(dihydrolipoyl)lysine + [Fe-S] cluster scaffold protein + 2 Hydrogen sulfide + 4 Fe2+ + 2 L-Methionine + 2 5'-Deoxyadenosine + 2 Oxidized [2Fe-2S] ferredoxin (R12423, EC 2.8.1.8). Catalysed by lipoyl synthase: lipA1 (CHAN_08935).
(3) From the substrate of step 1: Octanoyl-[acp] => [Glycine cleavage system H]-N6-octanoyl-L-lysine. Octanoyl-[acp] + Glycine cleavage system H <=> [Glycine cleavage system H]-N6-octanoyl-L-lysine + Acyl-carrier protein (R12428, EC 2.3.1.181). Catalysed by lipoyl(octanoyl) transferase: lipB.
(4) [Glycine cleavage system H]-N6-octanoyl-L-lysine => Dihydrolipoylprotein. [Glycine cleavage system H]-N6-octanoyl-L-lysine + [Fe-S] cluster scaffold protein carrying a [4Fe-4S]2+ cluster + 2 S-Adenosyl-L-methionine + 2 Reduced [2Fe-2S] ferredoxin + 8 H+ <=> Dihydrolipoylprotein + [Fe-S] cluster scaffold protein + 2 Hydrogen sulfide + 4 Fe2+ + 2 L-Methionine + 2 5'-Deoxyadenosine + 2 Oxidized [2Fe-2S] ferredoxin (R12424, EC 2.8.1.8). Catalysed by lipoyl synthase: lipA1.

Cobalamin biosynthesis, aerobic, uroporphyrinogen III => precorrin 2 => cobyrinate a,c-diamide (module M00925, partly present)
(1) Uroporphyrinogen III => Precorrin 2. Reaction R03194 (sumT, cysG), as in step 6 of module M00846.
(2) Precorrin 2 => Precorrin 3A. S-Adenosyl-L-methionine + Precorrin 2 <=> S-Adenosyl-L-homocysteine + Precorrin 3A + H+ (R03948, EC 2.1.1.130). Catalysed by precorrin-2 C20-methyltransferase / precorrin-3B C17-methyltransferase: cobJ (CHAN_07210).
(3) Precorrin 3A => Precorrin 3B. Precorrin 3A + Oxygen + NADH + H+ <=> Precorrin 3B + NAD+ + H2O (R05217, EC 1.14.13.83). Catalysed by precorrin-3B synthase: CHAN_07220.
(4) Precorrin 3B => Precorrin 4. S-Adenosyl-L-methionine + Precorrin 3B <=> S-Adenosyl-L-homocysteine + Precorrin 4 (R05180, EC 2.1.1.131). Catalysed by precorrin-2 C20-methyltransferase / precorrin-3B C17-methyltransferase: cobJ.
(5) Precorrin 4 => Precorrin 5. S-Adenosyl-L-methionine + Precorrin 4 <=> S-Adenosyl-L-homocysteine + Precorrin 5 (R05181, EC 2.1.1.133). Catalysed by precorrin-4/cobalt-precorrin-4 C11-methyltransferase: cobM (CHAN_07195).
(6) Precorrin 5 => Precorrin 6X. Precorrin 6X + Acetate + S-Adenosyl-L-homocysteine <=> Precorrin 5 + S-Adenosyl-L-methionine + H2O (R05219, EC 2.1.1.152). Catalysed by precorrin-6A synthase: CHAN_11290.
(7) Precorrin 6X => Precorrin 6Y. Precorrin 6Y + NADP+ <=> Precorrin 6X + NADPH + H+ (R05150, EC 1.3.1.54). Catalysed by precorrin-6A/cobalt-precorrin-6A reductase: cobK (CHAN_07200).
(8) Precorrin 6Y => Precorrin 8X. 2 S-Adenosyl-L-methionine + Precorrin 6Y <=> 2 S-Adenosyl-L-homocysteine + Precorrin 8X + CO2 (R05149, EC 2.1.1.132). Catalysed by precorrin-6B C5,15-methyltransferase / cobalt-precorrin-6B C5,C15-methyltransferase: cobL (CHAN_07190).
(9) Precorrin 8X <=> Hydrogenobyrinate (R05177, EC 5.4.99.61). Catalysed by precorrin-8X/cobalt-precorrin-8 methylmutase: cobH (CHAN_07215).
(10) Hydrogenobyrinate => Hydrogenobyrinate a,c diamide. Hydrogenobyrinate + 2 L-Glutamine + 2 ATP + 2 H2O <=> Hydrogenobyrinate a,c diamide + 2 Orthophosphate + 2 L-Glutamate + 2 ADP (R05224, EC 6.3.5.9). Catalysed by cobyrinic acid a,c-diamide synthase: cobB2 (CHAN_05710).
(11) Hydrogenobyrinate a,c diamide => Cob(II)yrinate a,c diamide. Hydrogenobyrinate a,c diamide + Cobalt ion + ATP + H2O <=> Cob(II)yrinate a,c diamide + Orthophosphate + ADP + H+ (R05227, EC 6.6.1.2). Catalysed by cobaltochelatase CobN: cobN (CHAN_07230).

Heme biosynthesis, plants and bacteria, glutamate => heme (module M00121, partly present)
(1) L-Glutamate => L-Glutamyl-tRNA(Glu). tRNA(Glu) + L-Glutamate + ATP <=> L-Glutamyl-tRNA(Glu) + Diphosphate + AMP (R05578, EC 6.1.1.17). Catalysed by glutamyl-tRNA synthetase: gltX1 (CHAN_00805), gltX2 (CHAN_05250).
(2) L-Glutamyl-tRNA(Glu) => (S)-4-Amino-5-oxopentanoate. Reaction R04109 (hemA), as in step 1 of module M00926.
(3) (S)-4-Amino-5-oxopentanoate => 5-Aminolevulinate. Reaction R02272 (hemL), as in step 2 of module M00926.
(4) 5-Aminolevulinate => Porphobilinogen. Reaction R00036 (hemB), as in step 3 of module M00926.
(5) Porphobilinogen => Hydroxymethylbilane. Reaction R00084 (hemC), as in step 4 of module M00926.
(6) Hydroxymethylbilane => Uroporphyrinogen III. Reaction R03165 (cysG), as in step 5 of module M00926.
(7) Uroporphyrinogen III => Coproporphyrinogen III. Reaction R03197 (hemE), as in step 6 of module M00926.
(8) Coproporphyrinogen III => Protoporphyrinogen IX. Reaction R03220 or R06895. No gene is listed for this step.
(9) Protoporphyrinogen IX => Protoporphyrin. Protoporphyrinogen IX + 3 Oxygen <=> Protoporphyrin + 3 Hydrogen peroxide (R03222, EC 1.3.3.4). Catalysed by protoporphyrinogen/coproporphyrinogen III oxidase: hemY.
(10) Protoporphyrin => Heme. Protoporphyrin + Fe2+ <=> Heme + 2 H+ (R00310, EC 4.98.1.1). Catalysed by protoporphyrin/coproporphyrin ferrochelatase: hemH.

Riboflavin biosynthesis, plants and bacteria, GTP => riboflavin/FMN/FAD (module M00125, partly present)
(1) GTP => 2,5-Diamino-6-(5-phospho-D-ribosylamino)pyrimidin-4(3H)-one. GTP + 4 H2O <=> Formate + 2,5-Diamino-6-(5-phospho-D-ribosylamino)pyrimidin-4(3H)-one + 2 Orthophosphate (R00425, EC 3.5.4.25). Catalysed by 3,4-dihydroxy 2-butanone 4-phosphate synthase / GTP cyclohydrolase II: ribBA (CHAN_06695).
